Cardiolipin Biosynthesis CL(18:1(9Z)/18:2(9Z,12Z)/20:3(11Z,14Z,17Z)/20:4(5Z,8Z,11Z,14Z)) (SMP0214883)

Organism: Homo sapiens
Category: Metabolite Pathway / Metabolic

Description:
Cardiolipin (CL) is an important component of the inner mitochondrial membrane where it constitutes about 20% of the total lipid composition. It is essential for the optimal function of numerous enzymes that are involved in mitochondrial energy metabolism (Wikipedia). Cardiolipin biosynthesis occurs mainly in the mitochondria, but there also exists an alternative synthesis route for CDP-diacylglycerol that takes place in the endoplasmic reticulum. This second route may supplement this pathway. All membrane-localized enzymes are coloured dark green in the image. First, dihydroxyacetone phosphate (or glycerone phosphate) from glycolysis is used by the cytosolic enzyme glycerol-3-phosphate dehydrogenase [NAD(+)] to synthesize sn-glycerol 3-phosphate. Second, the mitochondrial outer membrane enzyme glycerol-3-phosphate acyltransferase esterifies an acyl-group to the sn-1 position of sn-glycerol 3-phosphate to form 1-acyl-sn-glycerol 3-phosphate (lysophosphatidic acid or LPA). Third, the enzyme 1-acyl-sn-glycerol-3-phosphate acyltransferase converts LPA into phosphatidic acid (PA or 1,2-diacyl-sn-glycerol 3-phosphate) by esterifying an acyl-group to the sn-2 position of the glycerol backbone. PA is then transferred to the inner mitochondrial membrane to continue cardiolipin synthesis. Fourth, magnesium-dependent phosphatidate cytidylyltransferase catalyzes the conversion of PA into CDP-diacylglycerol. Fifth, CDP-diacylglycerol--glycerol-3-phosphate 3-phosphatidyltransferase synthesizes phosphatidylglycerophosphate (PGP). Sixth, phosphatidylglycerophosphatase and protein-tyrosine phosphatase dephosphorylates PGP to form phosphatidylglycerol (PG). Last, cardiolipin synthase catalyzes the synthesis of cardiolipin by transferring a phosphatidyl group from a second CDP-diacylglycerol to PG. It requires a divalent metal cation cofactor.

Proteins:
Glycerol-3-phosphate dehydrogenase [NAD(+)], cytoplasmic (GPD1, P21695); 1-Acyl-sn-glycerol-3-phosphate acyltransferase epsilon (AGPAT5, Q9NUQ2); Phosphatidate cytidylyltransferase 2 (CDS2, O95674); CDP-diacylglycerol--glycerol-3-phosphate 3-phosphatidyltransferase, mitochondrial (PGS1, Q32NB8); Phosphatidylglycerophosphatase and protein-tyrosine phosphatase 1 (PTPMT1, Q8WUK0); Cardiolipin synthase (CRLS1, Q9UJA2); Glycerol-3-phosphate acyltransferase

Genes in the diagram:
GPAM

Metabolites:
CDP-DG(18:1(9Z)/18:2(9Z,12Z)); Coenzyme A; Cytidine monophosphate; Cytidine triphosphate; Dihydroxyacetone phosphate; Glycerol 3-phosphate; Hydrogen Ion; Linoleoyl-CoA; LysoPA(18:1(9Z)/0:0); NAD; NADH; Oleoyl-CoA; PA(18:1(9Z)/18:2(9Z,12Z)); PG(16:0/16:0); PGP(18:1(9Z)/18:2(9Z,12Z)); Phosphate; Pyrophosphate; Water

Reactions among these elements:
1. Dihydroxyacetone phosphate + NADH => Glycerol 3-phosphate + NAD; catalysed by Glycerol-3-phosphate dehydrogenase [NAD(+)], cytoplasmic (GPD1)
2. Oleoyl-CoA + Glycerol 3-phosphate => Coenzyme A + LysoPA(18:1(9Z)/0:0); catalysed by Glycerol-3-phosphate acyltransferase (GPAM), glycerol-3-phosphate acyltransferase
3. LysoPA(18:1(9Z)/0:0) + Linoleoyl-CoA => PA(18:1(9Z)/18:2(9Z,12Z)) + Coenzyme A; catalysed by 1-Acyl-sn-glycerol-3-phosphate acyltransferase epsilon (AGPAT5)
4. Cytidine triphosphate + PA(18:1(9Z)/18:2(9Z,12Z)) => Pyrophosphate + CDP-DG(18:1(9Z)/18:2(9Z,12Z)); catalysed by Phosphatidate cytidylyltransferase 2 (CDS2)
5. CDP-DG(18:1(9Z)/18:2(9Z,12Z)) + Glycerol 3-phosphate => PGP(18:1(9Z)/18:2(9Z,12Z)) + Cytidine monophosphate; catalysed by CDP-diacylglycerol--glycerol-3-phosphate 3-phosphatidyltransferase, mitochondrial (PGS1)

References:
PMID 16678169, PMID 21173190, PMID 22409430, PMID 16460752, PMID 24549054, PMID 7772607, PMID 14702039, PMID 17974005